One subsystem of recon3d_qflux (kemplab/FBA-pipeline), a genome-scale metabolic model of Homo sapiens: 3 reactions and 1 gene.

- H+ + NADH + 2 Aquacob(III)Alamin => 2 H2O + NAD+ + 2 Cob(Ii)Alamin in the cytosol. NADH:Cob (III)Alamine Oxidoreductase (EC 1.11.1.6), no gene assigned.
- S-Adenosyl-L-Methionine + Cob(Ii)Alamin => 4 H+ + S-Adenosyl-L-Homocysteine + Methylcobalamin in the cytosol. Methionine Synthase (EC 2.1.1.13), no gene assigned.
- H+ + ATP + Cob(I)Alamin <=> Adenosylcobalamin + Triphosphate in the mitochondrion. Cob(I)Alamin Adenosyltransferase, Mitochondrial (EC 2.5.1.17), encoded by MMAA. JLR (EC 2.5.1.17) IT

Subsystem: Vitamin B12 metabolism